# Cardiolipin Biosynthesis CL(20:5(5Z,8Z,11Z,14Z,17Z)/20:2(11Z,14Z)/22:5(7Z,10Z,13Z,16Z,19Z)/20:2(11Z,14Z)) (SMP0247332)

Organism: Homo sapiens
Category: Metabolite Pathway / Metabolic

## Description
Cardiolipin (CL) is an important component of the inner mitochondrial membrane where it constitutes about 20% of the total lipid composition. It is essential for the optimal function of numerous enzymes that are involved in mitochondrial energy metabolism (Wikipedia). Cardiolipin biosynthesis occurs mainly in the mitochondria, but there also exists an alternative synthesis route for CDP-diacylglycerol that takes place in the endoplasmic reticulum. This second route may supplement this pathway. All membrane-localized enzymes are coloured dark green in the image. First, dihydroxyacetone phosphate (or glycerone phosphate) from glycolysis is used by the cytosolic enzyme glycerol-3-phosphate dehydrogenase [NAD(+)] to synthesize sn-glycerol 3-phosphate. Second, the mitochondrial outer membrane enzyme glycerol-3-phosphate acyltransferase esterifies an acyl-group to the sn-1 position of sn-glycerol 3-phosphate to form 1-acyl-sn-glycerol 3-phosphate (lysophosphatidic acid or LPA). Third, the enzyme 1-acyl-sn-glycerol-3-phosphate acyltransferase converts LPA into phosphatidic acid (PA or 1,2-diacyl-sn-glycerol 3-phosphate) by esterifying an acyl-group to the sn-2 position of the glycerol backbone. PA is then transferred to the inner mitochondrial membrane to continue cardiolipin synthesis. Fourth, magnesium-dependent phosphatidate cytidylyltransferase catalyzes the conversion of PA into CDP-diacylglycerol. Fifth, CDP-diacylglycerol--glycerol-3-phosphate 3-phosphatidyltransferase synthesizes phosphatidylglycerophosphate (PGP). Sixth, phosphatidylglycerophosphatase and protein-tyrosine phosphatase dephosphorylates PGP to form phosphatidylglycerol (PG). Last, cardiolipin synthase catalyzes the synthesis of cardiolipin by transferring a phosphatidyl group from a second CDP-diacylglycerol to PG. It requires a divalent metal cation cofactor.

## Reactions among these elements
1. Dihydroxyacetone phosphate + NADH => Glycerol 3-phosphate + NAD; catalysed by Glycerol-3-phosphate dehydrogenase [NAD(+)], cytoplasmic (GPD1)
2. Eicosapentaenoyl-CoA + Glycerol 3-phosphate => Coenzyme A + LysoPA(20:5(5Z,8Z,11Z,14Z,17Z)/0:0); catalysed by Glycerol-3-phosphate acyltransferase (GPAM)

## Proteins
Glycerol-3-phosphate dehydrogenase [NAD(+)], cytoplasmic (GPD1, P21695); 1-Acyl-sn-glycerol-3-phosphate acyltransferase epsilon (AGPAT5, Q9NUQ2); Phosphatidate cytidylyltransferase 2 (CDS2, O95674); CDP-diacylglycerol--glycerol-3-phosphate 3-phosphatidyltransferase, mitochondrial (PGS1, Q32NB8); Phosphatidylglycerophosphatase and protein-tyrosine phosphatase 1 (PTPMT1, Q8WUK0); Cardiolipin synthase (CRLS1, Q9UJA2); Glycerol-3-phosphate acyltransferase

## Genes in the diagram
GPAM

## Metabolites
Coenzyme A; Cytidine monophosphate; Cytidine triphosphate; Dihydroxyacetone phosphate; Eicosadienoyl-CoA; Eicosapentaenoyl-CoA; Glycerol 3-phosphate; Hydrogen Ion; LysoPA(20:5(5Z,8Z,11Z,14Z,17Z)/0:0); NAD; NADH; PA(20:5(5Z,8Z,11Z,14Z,17Z)/20:2(11Z,14Z)); PG(16:0/16:0); Phosphate; Pyrophosphate; Water

## References
PMID 16678169, PMID 21173190, PMID 22409430, PMID 18238778, PMID 24549054, PMID 7772607, PMID 14702039, PMID 17974005